SRR9220484.asm1 (Gibbons-Lab/2021_microbiome_course_data): Cell Envelope Biosynthesis
Organism: an organism or community that the file does not name
53 reactions and 38 genes.
The model file names no subsystems; reactions are grouped by the subsystem or pathway that their identifiers have in BiGG, VMH, KEGG or MetaCyc, so a group may be only a fragment of its pathway.

1. 3-hydroxyacyl-[acyl-carrier-protein] dehydratase (n-C8:0) (3HAD80), EC 2.3.1.-, 2.3.1.85, 2.3.1.86, 4.2.1.58, 4.2.1.59, 4.2.1.61
   (R)-3-Hydroxyoctanoyl-[acyl-carrier protein] => H2O + Trans-Oct-2-enoyl-[acyl-carrier protein]  (cytosol)
   Genes: k141_114_40 or k141_28_81
   KEGG R04537; MetaNetX MNXR94888

2. Enoyl-[acyl-carrier-protein] reductase (NADH) (n-C8:0) (EAR80x), EC 2.3.1.-
   H+ + Nicotinamide adenine dinucleotide - reduced + Trans-Oct-2-enoyl-[acyl-carrier protein] => Nicotinamide adenine dinucleotide + Octanoyl-ACP (n-C8:0ACP)  (cytosol)
   Genes: k141_109_53
   MetaNetX MNXR97867

3. Fatty-acyl-ACP hydrolase (FA80ACPHi), EC 3.1.2.21
   H2O + Octanoyl-ACP (n-C8:0ACP) => Acyl carrier protein + H+ + Octanoate (n-C8:0)  (cytosol)
   Genes: k141_145_99
   MetaNetX MNXR99125

4. Acyl-[acyl-carrier-protein] synthetase  (n-C14:1) (AACPS2), EC 6.2.1.20
   Acyl carrier protein + ATP + Tetradecenoate (n-C14:1) => AMP + Diphosphate + Cis-tetradec-7-enoyl-[acyl-carrier protein] (n-C14:1)  (cytosol)
   Genes: k141_30_176 or (k141_137_44 and k141_30_176)
   MetaNetX MNXR95141

5. Fatty-acyl-ACP hydrolase (FA141ACPHi), EC 3.1.2.14
   H2O + Cis-tetradec-7-enoyl-[acyl-carrier protein] (n-C14:1) => Acyl carrier protein + H+ + Tetradecenoate (n-C14:1)  (cytosol)
   Genes: k141_145_99
   MetaNetX MNXR99093

6. Acyl-[acyl-carrier-protein] synthetase  (n-C16:1) (AACPS4)
   Acyl carrier protein + ATP + Hexadecenoate (n-C16:1) => AMP + Cis-hexadec-9-enoyl-[acyl-carrier protein] (n-C16:1) + Diphosphate  (cytosol)
   Genes: k141_30_176 or (k141_137_44 and k141_30_176)
   MetaNetX MNXR95143

7. Fatty-acyl-ACP hydrolase (FA161ACPHi), EC 3.1.2.14
   H2O + Cis-hexadec-9-enoyl-[acyl-carrier protein] (n-C16:1) => Acyl carrier protein + H+ + Hexadecenoate (n-C16:1)  (cytosol)
   Genes: k141_145_99
   MetaNetX MNXR99103

8. Acyl-[acyl-carrier-protein] synthetase  (n-C12:0) (AACPS7), EC 6.2.1.
   Acyl carrier protein + ATP + Dodecanoate (n-C12:0) => AMP + Dodecanoyl-ACP (n-C12:0ACP) + Diphosphate  (cytosol)
   Genes: k141_30_176 or (k141_137_44 and k141_30_176)
   MetaNetX MNXR95146

9. Fatty-acyl-ACP hydrolase (FA120ACPHi), EC 3.1.2.21
   Dodecanoyl-ACP (n-C12:0ACP) + H2O => Acyl carrier protein + Dodecanoate (n-C12:0) + H+  (cytosol)
   Genes: k141_145_99
   MetaNetX MNXR99087

10. Acyl-[acyl-carrier-protein] synthetase  (n-C8:0) (AACPS9), EC 6.2.1.
   Acyl carrier protein + ATP + Octanoate (n-C8:0) => AMP + Octanoyl-ACP (n-C8:0ACP) + Diphosphate  (cytosol)
   Genes: k141_30_176 or (k141_137_44 and k141_30_176)
   MetaNetX MNXR95148

11. Enoyl-[acyl-carrier-protein] reductase (NADPH) (n-C8:0) (EAR80y), EC 2.3.1.86
   H+ + Nicotinamide adenine dinucleotide phosphate - reduced + Trans-Oct-2-enoyl-[acyl-carrier protein] => Nicotinamide adenine dinucleotide phosphate + Octanoyl-ACP (n-C8:0ACP)  (cytosol)
   Genes: k141_109_53
   MetaNetX MNXR97868

12. D-alanine-D-alanine ligase (reversible) (ALAALAr), EC 6.3.2.4
   2 D-Alanine + ATP <=> ADP + D-Alanyl-D-alanine + H+ + Phosphate  (cytosol)
   Genes: k141_144_12 or k141_35_47
   Rhea 11224, 11225; KEGG R01150; MetaNetX MNXR95678

13. UDP-N-acetylmuramoyl-L-alanyl-D-glutamyl-meso-2,6-diaminopimeloyl-D-alanyl-D-alanine synthetase (UGMDDS), EC 6.3.2.10
   D-Alanyl-D-alanine + ATP + UDP-N-acetylmuramoyl-L-alanyl-D-gamma-glutamyl-meso-2,6-diaminopimelate => ADP + H+ + Phosphate + UDP-N-acetylmuramoyl-L-alanyl-D-glutamyl-meso-2,6-diaminopimeloyl-D-alanyl-D-alanine  (cytosol)
   Genes: k141_35_53
   MetaNetX MNXR105094

14. Phospho-N-acetylmuramoyl-pentapeptide-transferase (meso-2,6-diaminopimelate) (PAPPT3), EC 2.7.8.13
   Undecaprenyl phosphate + UDP-N-acetylmuramoyl-L-alanyl-D-glutamyl-meso-2,6-diaminopimeloyl-D-alanyl-D-alanine => Undecaprenyl-diphospho-N-acetylmuramoyl-L-alanyl-D-glutamyl-meso-2,6-diaminopimeloyl-D-alanyl-D-alanine + UMP  (cytosol)
   Genes: k141_35_52
   MetaNetX MNXR102373

15. UDP-N-acetylglucosamine-N-acetylmuramyl-(pentapeptide)pyrophosphoryl-undecaprenol N-acetylglucosamine transferase (UAGPT3), EC 2.4.1.227
   UDP-N-acetyl-D-glucosamine + Undecaprenyl-diphospho-N-acetylmuramoyl-L-alanyl-D-glutamyl-meso-2,6-diaminopimeloyl-D-alanyl-D-alanine => H+ + Undecaprenyl-diphospho-N-acetylmuramoyl-(N-acetylglucosamine)-L-ala-D-glu-meso-2,6-diaminopimeloyl-D-ala-D-ala + UDP  (cytosol)
   Genes: k141_35_49
   Rhea 31227, 31228; KEGG R05032, R06174; MetaNetX MNXR139325

16. Ethanolamine ammonia-lyase (ETHAAL), EC 4.3.1.7
   Ethanolamine => Acetaldehyde + Ammonium  (cytosol)
   Genes: k141_104_167 or (k141_104_166 and k141_104_167)
   Rhea 15313, 15314; KEGG R00749; MetaNetX MNXR97968

17. Fatty-acid-CoA ligase (decanoate transport via vectoral Co-A coupling) (FACOAL100t2pp)
   ATP [cytosol] + Coenzyme A [cytosol] + Decanoate (n-C10:0) [periplasm] + H+ [periplasm] => AMP [cytosol] + Decanoyl-CoA (n-C10:0CoA) [cytosol] + H+ [cytosol] + Diphosphate [cytosol]
   Genes: k141_104_11 or k141_147_96 or k141_47_14
   MetaNetX MNXR99142

18. Fatty-acid-CoA thioesterase (decanoate) (FACOAE100), EC 3.1.2.2
   Decanoyl-CoA (n-C10:0CoA) + H2O => Coenzyme A + Decanoate (n-C10:0) + H+  (cytosol)
   Genes: k141_145_47
   MetaNetX MNXR99127

19. Fatty-acid-CoA ligase (dodecanoate transport via vectoral Co-A coupling) (FACOAL120t2pp)
   ATP [cytosol] + Coenzyme A [cytosol] + Dodecanoate (n-C12:0) [periplasm] + H+ [periplasm] => AMP [cytosol] + Dodecanoyl-CoA (n-C12:0CoA) [cytosol] + H+ [cytosol] + Diphosphate [cytosol]
   Genes: k141_104_11 or k141_147_96 or k141_47_14
   MetaNetX MNXR99144

20. Fatty-acid-CoA thioesterase (dodecanoate) (FACOAE120), EC 3.1.2.2
   Dodecanoyl-CoA (n-C12:0CoA) + H2O => Coenzyme A + Dodecanoate (n-C12:0) + H+  (cytosol)
   Genes: k141_145_47
   MetaNetX MNXR99128

21. Fatty-acid-CoA ligase (tetradecanoate transport via vectoral Co-A coupling) (FACOAL140t2pp)
   ATP [cytosol] + Coenzyme A [cytosol] + H+ [periplasm] + Tetradecanoate (n-C14:0) [periplasm] => AMP [cytosol] + H+ [cytosol] + Diphosphate [cytosol] + Tetradecanoyl-CoA (n-C14:0CoA) [cytosol]
   Genes: k141_104_11 or k141_147_96 or k141_47_14
   MetaNetX MNXR99147

22. Fatty-acid-CoA thioesterase (tetradecanoate) (FACOAE140), EC 3.1.2.2
   H2O + Tetradecanoyl-CoA (n-C14:0CoA) => Coenzyme A + H+ + Tetradecanoate (n-C14:0)  (cytosol)
   Genes: k141_145_47
   MetaNetX MNXR99129

23. Fatty-acid-CoA ligase (tetradecenoate transport via vectoral Co-A coupling) (FACOAL141t2pp)
   ATP [cytosol] + Coenzyme A [cytosol] + H+ [periplasm] + Tetradecenoate (n-C14:1) [periplasm] => AMP [cytosol] + H+ [cytosol] + Diphosphate [cytosol] + Tetradecenoyl-CoA (n-C14:1CoA) [cytosol]
   Genes: k141_104_11 or k141_147_96 or k141_47_14
   MetaNetX MNXR99149

24. Fatty-acid-CoA thioesterase (tetradecenoate) (FACOAE141)
   H2O + Tetradecenoyl-CoA (n-C14:1CoA) => Coenzyme A + H+ + Tetradecenoate (n-C14:1)  (cytosol)
   Genes: k141_145_47
   MetaNetX MNXR99130

25. Fatty-acid-CoA ligase (hexadecanoate transport via vectoral Co-A coupling) (FACOAL160t2pp)
   ATP [cytosol] + Coenzyme A [cytosol] + H+ [periplasm] + Hexadecanoate (n-C16:0) [periplasm] => AMP [cytosol] + H+ [cytosol] + Palmitoyl-CoA (n-C16:0CoA) [cytosol] + Diphosphate [cytosol]
   Genes: k141_104_11 or k141_147_96 or k141_47_14
   Rhea 51716, 51717; MetaNetX MNXR99155

26. Fatty-acid-CoA thioesterase (hexadecanoate) (FACOAE160), EC 3.1.2.2, 3.1.2.22
   H2O + Palmitoyl-CoA (n-C16:0CoA) => Coenzyme A + H+ + Hexadecanoate (n-C16:0)  (cytosol)
   Genes: k141_145_47
   Rhea 16645, 16646; KEGG R01274; MetaNetX MNXR99131

27. Fatty-acid-CoA ligase (hexadecenoate transport via vectoral Co-A coupling) (FACOAL161t2pp)
   ATP [cytosol] + Coenzyme A [cytosol] + H+ [periplasm] + Hexadecenoate (n-C16:1) [periplasm] => AMP [cytosol] + H+ [cytosol] + Hexadecenoyl-CoA (n-C16:1CoA) [cytosol] + Diphosphate [cytosol]
   Genes: k141_104_11 or k141_147_96 or k141_47_14
   MetaNetX MNXR99158

28. Fatty-acid-CoA thioesterase (hexadecenoate) (FACOAE161)
   H2O + Hexadecenoyl-CoA (n-C16:1CoA) => Coenzyme A + H+ + Hexadecenoate (n-C16:1)  (cytosol)
   Genes: k141_145_47
   MetaNetX MNXR99132

29. Fatty-acid-CoA ligase (octadecanoate transport via vectoral Co-A coupling) (FACOAL180t2pp)
   ATP [cytosol] + Coenzyme A [cytosol] + H+ [periplasm] + Octadecanoate (n-C18:0) [periplasm] => AMP [cytosol] + H+ [cytosol] + Diphosphate [cytosol] + Stearoyl-CoA (n-C18:0CoA) [cytosol]
   Genes: k141_104_11 or k141_147_96 or k141_47_14
   Rhea 51720, 51721; MetaNetX MNXR99167

30. Fatty-acid-CoA thioesterase (octadecanoate) (FACOAE180), EC 3.1.2.2
   H2O + Stearoyl-CoA (n-C18:0CoA) => Coenzyme A + H+ + Octadecanoate (n-C18:0)  (cytosol)
   Genes: k141_145_47
   Rhea 30139, 30140; KEGG R08174; MetaNetX MNXR99133

31. Fatty-acid-CoA ligase (octadecenoate transport via vectoral Co-A coupling) (FACOAL181t2pp)
   ATP [cytosol] + Coenzyme A [cytosol] + H+ [periplasm] + Octadecenoate (n-C18:1) [periplasm] => AMP [cytosol] + H+ [cytosol] + Octadecenoyl-CoA (n-C18:1CoA) [cytosol] + Diphosphate [cytosol]
   Genes: k141_104_11 or k141_147_96 or k141_47_14
   MetaNetX MNXR99173

32. Fatty-acid-CoA thioesterase (octadecenoate) (FACOAE181)
   H2O + Octadecenoyl-CoA (n-C18:1CoA) => Coenzyme A + H+ + Octadecenoate (n-C18:1)  (cytosol)
   Genes: k141_145_47
   MetaNetX MNXR99134

33. Fatty-acid-CoA ligase (hexanoate transport via vectoral Co-A coupling) (FACOAL60t2pp)
   ATP [cytosol] + Coenzyme A [cytosol] + H+ [periplasm] + Hexanoate (n-C6:0) [periplasm] => AMP [cytosol] + H+ [cytosol] + Hexanoyl-CoA (n-C6:0CoA) [cytosol] + Diphosphate [cytosol]
   Genes: k141_104_11 or k141_147_96 or k141_47_14
   MetaNetX MNXR99204

34. Fatty-acid-CoA thioesterase (hexanoate) (FACOAE60)
   H2O + Hexanoyl-CoA (n-C6:0CoA) => Coenzyme A + H+ + Hexanoate (n-C6:0)  (cytosol)
   Genes: k141_145_47
   MetaNetX MNXR99139

35. Fatty-acid-CoA ligase (octanoate transport via vectoral Co-A coupling) (FACOAL80t2pp)
   ATP [cytosol] + Coenzyme A [cytosol] + H+ [periplasm] + Octanoate (n-C8:0) [periplasm] => AMP [cytosol] + H+ [cytosol] + Octanoyl-CoA (n-C8:0CoA) [cytosol] + Diphosphate [cytosol]
   Genes: k141_104_11 or k141_147_96 or k141_47_14
   Rhea 51824, 51825; MetaNetX MNXR99206

36. Fatty-acid-CoA thioesterase (octanoate) (FACOAE80)
   H2O + Octanoyl-CoA (n-C8:0CoA) => Coenzyme A + H+ + Octanoate (n-C8:0)  (cytosol)
   Genes: k141_145_47
   Rhea 30143, 30144; MetaNetX MNXR99140

37. Glucosamine-1-phosphate N-acetyltransferase (G1PACT), EC 2.3.1.157, 2.3.1.4
   Acetyl-CoA + D-Glucosamine 1-phosphate => N-Acetyl-D-glucosamine 1-phosphate + Coenzyme A + H+  (cytosol)
   Genes: k141_75_69
   MetaNetX MNXR99841

38. UDP-N-acetylglucosamine diphosphorylase (UAGDP), EC 2.7.7.23
   N-Acetyl-D-glucosamine 1-phosphate + H+ + UTP => Diphosphate + UDP-N-acetyl-D-glucosamine  (cytosol)
   Genes: k141_75_69
   MetaNetX MNXR105033

39. UDP-N-acetylglucosamine 1-carboxyvinyltransferase (UAGCVT), EC 2.5.1.7
   Phosphoenolpyruvate + UDP-N-acetyl-D-glucosamine => Phosphate + UDP-N-acetyl-3-O-(1-carboxyvinyl)-D-glucosamine  (cytosol)
   Genes: k141_7_75
   Rhea 18681, 18682; KEGG R00660; MetaNetX MNXR105032

40. UDP-N-acetylenolpyruvoylglucosamine reductase (UAPGR), EC 1.3.1.98
   H+ + Nicotinamide adenine dinucleotide phosphate - reduced + UDP-N-acetyl-3-O-(1-carboxyvinyl)-D-glucosamine => Nicotinamide adenine dinucleotide phosphate + UDP-N-acetylmuramate  (cytosol)
   Genes: k141_1_1 or k141_7_283
   Rhea 12248, 12249; KEGG R03192; MetaNetX MNXR141027

41. UDP-N-acetylmuramoyl-L-alanine synthetase (UAMAS), EC 6.3.2.8
   L-Alanine + ATP + UDP-N-acetylmuramate => ADP + H+ + Phosphate + UDP-N-acetylmuramoyl-L-alanine  (cytosol)
   Genes: k141_35_48 or k141_72_95
   Rhea 23372, 23373; KEGG R03193; MetaNetX MNXR141024

42. UDP-N-acetylmuramoyl-L-alanyl-D-glutamate synthetase (UAMAGS), EC 6.3.2.9
   ATP + D-Glutamate + UDP-N-acetylmuramoyl-L-alanine => ADP + H+ + Phosphate + UDP-N-acetylmuramoyl-L-alanyl-D-glutamate  (cytosol)
   Genes: k141_35_51
   Rhea 16429, 16430; KEGG R02783; MetaNetX MNXR105038

43. UDP-N-acetylmuramoyl-L-alanyl-D-glutamyl-meso-2,6-diaminopimelate synthetase (UAAGDS), EC 6.3.2.13
   Meso-2,6-Diaminoheptanedioate + ATP + UDP-N-acetylmuramoyl-L-alanyl-D-glutamate => ADP + H+ + Phosphate + UDP-N-acetylmuramoyl-L-alanyl-D-gamma-glutamyl-meso-2,6-diaminopimelate  (cytosol)
   Genes: k141_35_54
   MetaNetX MNXR105013

44. UTP-glucose-1-phosphate uridylyltransferase (irreversible) (GALUi), EC 2.7.7.64, 2.7.7.9
   D-Glucose 1-phosphate + H+ + UTP => Diphosphate + UDPglucose  (cytosol)
   Genes: k141_162_38 or k141_88_24
   Rhea 19889, 19890; KEGG R00289; MetaNetX MNXR143121

45. Glutamine-fructose-6-phosphate transaminase (GF6PTA), EC 2.6.1.16
   D-Fructose 6-phosphate + L-Glutamine => D-Glucosamine 6-phosphate + L-Glutamate  (cytosol)
   Genes: k141_75_68
   MetaNetX MNXR100107

46. Phosphoglucosamine mutase (PGAMT), EC 5.4.2.10
   D-Glucosamine 1-phosphate <=> D-Glucosamine 6-phosphate  (cytosol)
   Genes: k141_7_88
   Rhea 23424, 23425; KEGG R02060; MetaNetX MNXR102526

47. Glutamate racemase (GLUR), EC 5.1.1.3
   D-Glutamate <=> L-Glutamate  (cytosol)
   Genes: k141_14_36
   Rhea 12813, 12814; KEGG R00260; MetaNetX MNXR100288

48. Myo-inositol 1-phosphatase (MI1PP), EC 3.1.3.25
   H2O + 1D-myo-Inositol 1-phosphate => Myo-Inositol + Phosphate  (cytosol)
   Genes: k141_104_257 or k141_72_78
   Rhea 27670, 27671; KEGG R01185; MetaNetX MNXR101570

49. Undecaprenyl-diphosphatase (UDCPDP)
   H2O + Undecaprenyl diphosphate => H+ + Phosphate + Undecaprenyl phosphate  (cytosol)
   Genes: k141_109_64 or k141_74_134 or k141_7_200
   Rhea 17069, 17070; MetaNetX MNXR105042

50. Undecaprenyl-diphosphatase (periplasm) (UDCPDPex)
   H2O + Undecaprenyl diphosphate => H+ + Phosphate + Undecaprenyl phosphate  (extracellular space)
   Genes: k141_7_200
   Rhea 17069, 17070; MetaNetX MNXR105042

51. GDP-mannose mannosyl hydrolase (GDPMNH)
   GDP-D-mannose + H2O => GDP + H+ + D-Mannose  (cytosol)
   Genes: k141_27_133
   Rhea 28102, 28103; MetaNetX MNXR100091

52. GDP-mannose phyrophosphatase (GDPMNP), EC 3.6.1.-, 3.6.1.21
   GDP-D-mannose + H2O => GMP + 2 H+ + D-Mannose 1-phosphate  (cytosol)
   Genes: k141_104_184
   Rhea 27978, 27979; KEGG R00881; MetaNetX MNXR100092

53. Mannose-1-phosphate guanylyltransferase (GDP) (MAN1PT2), EC 2.7.7.22
   GDP + H+ + D-Mannose 1-phosphate => GDP-D-mannose + Phosphate  (cytosol)
   Genes: k141_27_131 or k141_88_24
   Rhea 12905, 12906; KEGG R00883; MetaNetX MNXR101376